Cardiolipin Biosynthesis CL(18:4(6Z,9Z,12Z,15Z)/20:5(5Z,8Z,11Z,14Z,17Z)/18:4(6Z,9Z,12Z,15Z)/18:1(9Z)) (SMP0298414)

Organism: Mus musculus
Category: Metabolite Pathway / Metabolic

Description:
Cardiolipin (CL) is an important component of the inner mitochondrial membrane where it constitutes about 20% of the total lipid composition. It is essential for the optimal function of numerous enzymes that are involved in mitochondrial energy metabolism (Wikipedia). Cardiolipin biosynthesis occurs mainly in the mitochondria, but there also exists an alternative synthesis route for CDP-diacylglycerol that takes place in the endoplasmic reticulum. This second route may supplement this pathway. All membrane-localized enzymes are coloured dark green in the image. First, dihydroxyacetone phosphate (or glycerone phosphate) from glycolysis is used by the cytosolic enzyme glycerol-3-phosphate dehydrogenase [NAD(+)] to synthesize sn-glycerol 3-phosphate. Second, the mitochondrial outer membrane enzyme glycerol-3-phosphate acyltransferase esterifies an acyl-group to the sn-1 position of sn-glycerol 3-phosphate to form 1-acyl-sn-glycerol 3-phosphate (lysophosphatidic acid or LPA). Third, the enzyme 1-acyl-sn-glycerol-3-phosphate acyltransferase converts LPA into phosphatidic acid (PA or 1,2-diacyl-sn-glycerol 3-phosphate) by esterifying an acyl-group to the sn-2 position of the glycerol backbone. PA is then transferred to the inner mitochondrial membrane to continue cardiolipin synthesis. Fourth, magnesium-dependent phosphatidate cytidylyltransferase catalyzes the conversion of PA into CDP-diacylglycerol. Fifth, CDP-diacylglycerol--glycerol-3-phosphate 3-phosphatidyltransferase synthesizes phosphatidylglycerophosphate (PGP). Sixth, phosphatidylglycerophosphatase and protein-tyrosine phosphatase dephosphorylates PGP to form phosphatidylglycerol (PG). Last, cardiolipin synthase catalyzes the synthesis of cardiolipin by transferring a phosphatidyl group from a second CDP-diacylglycerol to PG. It requires a divalent metal cation cofactor.

Reactions among these elements:
1. Dihydroxyacetone phosphate + NADH => Glycerol 3-phosphate + NAD; catalyst: Glycerol-3-phosphate dehydrogenase [NAD(+)], cytoplasmic (Gpd1)
2. Stearidonoyl-CoA + Glycerol 3-phosphate => Coenzyme A + LysoPA(18:4(6Z,9Z,12Z,15Z)/0:0); catalyst: Glycerol-3-phosphate acyltransferase (Gpam)
3. LysoPA(18:4(6Z,9Z,12Z,15Z)/0:0) + Eicosapentaenoyl-CoA => Coenzyme A + PA(18:4(6Z,9Z,12Z,15Z)/20:5(5Z,8Z,11Z,14Z,17Z)); catalyst: 1-Acyl-sn-glycerol-3-phosphate acyltransferase epsilon

Proteins:
Glycerol-3-phosphate dehydrogenase [NAD(+)], cytoplasmic (Gpd1, P13707); Glycerol-3-phosphate dehydrogenase [NAD(+)], cytoplasmic (Gpd1, Q5DTS5); 1-Acyl-sn-glycerol-3-phosphate acyltransferase epsilon (Agpat5, Q9D1E8); 1-acyl-sn-glycerol-3-phosphate acyltransferase epsilon (Agpat5, Q8CGN6); Phosphatidate cytidylyltransferase 2 (Cds2, Q99L43); Phosphatidate cytidylyltransferase 2 (Cds2, Q6NSU1); CDP-diacylglycerol--glycerol-3-phosphate 3-phosphatidyltransferase, mitochondrial (Pgs1, Q8BHF7); CDP-diacylglycerol--glycerol-3-phosphate 3-phosphatidyltransferase, mitochondrial (Pgs1, Q8R4R7); Phosphatidylglycerophosphatase and protein-tyrosine phosphatase 1 (Ptpmt1, Q66GT5); Phosphatidylglycerophosphatase and protein-tyrosine phosphatase 1 (Ptpmt1, Q9D622); Glycerol-3-phosphate acyltransferase; Cardiolipin synthase

Genes in the diagram:
Gpam, Crls1

Metabolites:
Coenzyme A; Cytidine monophosphate; Cytidine triphosphate; Dihydroxyacetone phosphate; Eicosapentaenoyl-CoA; Glycerol 3-phosphate; Hydrogen Ion; LysoPA(18:4(6Z,9Z,12Z,15Z)/0:0); NAD; NADH; PA(18:4(6Z,9Z,12Z,15Z)/20:5(5Z,8Z,11Z,14Z,17Z)); PG(16:0/16:0); Phosphate; Pyrophosphate; Stearidonoyl-CoA; Water

References:
PMID 3027100, PMID 3755721, PMID 3015943, PMID 1721057, PMID 16682971, PMID 16141072